Pyruvate metabolism in Megamonas funiformis
Subsystem of 437897.0 (lanl/friendlyNets), a genome-scale metabolic model of Megamonas funiformis. It holds 3 reactions and 5 genes.
The model file names no subsystems; reactions are grouped by the subsystem or pathway that their identifiers have in BiGG, VMH, KEGG or MetaCyc, so a group may be only a fragment of its pathway.

1. Acetyl phosphate phosphohydrolase (rxn00227_c0), EC 3.6.1.7
   Acetylphosphate + H2O -> Phosphate + Acetate + H+  (cytosol)
   Genes: QIB58949.1 or QIB60062.1

2. Acetyl-CoA:formate C-acetyltransferase (rxn00157_c0), EC 2.3.1.54
   Acetyl-CoA + Formate -> CoA + Pyruvate  (cytosol)
   Genes: QIB59394.1 or QIB59645.1

3. (R)-S-Lactoylglutathione methylglyoxal-lyase (isomerizing) (rxn01834_c0), EC 4.4.1.5
   (R)-S-Lactoylglutathione <-> GSH + 2-Oxopropanal  (cytosol)
   Genes: QIB61089.1